EMBL GEMs Clostridium celatum DSM 1785: Galactose metabolism
Organism: Clostridium celatum DSM 1785
5 reactions and 3 genes.
The model file names no subsystems; reactions are grouped by the subsystem or pathway that their identifiers have in BiGG, VMH, KEGG or MetaCyc, so a group may be only a fragment of its pathway.

- H2O + Lactose-6-phosphate -> D-Glucose + D-Galactose 6-phosphate in the cytosol. 6-phospho-beta-galactosidase, encoded by WP_005211665.1.
- D-Galactose 6-phosphate <-> D-Tagatose 6-phosphate in the cytosol. Galactose-6-phosphate isomerase, no gene assigned.
- Alpha-D-Galactose 1-phosphate + H+ + UTP <-> Diphosphate + UDPgalactose in the cytosol. Galactose 1 phosphate uridylyltransferase (EC 2.7.7.64), encoded by WP_005210893.1.
- H2O + Tryptophanyl-beta-D-glucuronide -> D-Glucuronate + H+ + L-Tryptophan in the cytosol. Beta-glucuronidase (tryptophanyl), encoded by WP_005212204.1.
- L-Tryptophan + UDP-D-glucuronate <-> UDP + Tryptophanyl-beta-D-glucuronide in the cytosol. Glucuronosyltransferase (tryptophanyl), no gene assigned.